Citrate cycle (TCA cycle) in Saccharomyces cerevisiae
Subsystem of Lahtvee2016 - Automatically generated model for S. cerevisiae - ref1 (BioModels MODEL1511100018), a genome-scale metabolic model of Saccharomyces cerevisiae. It holds 10 reactions.

reaction | equation | compartment | EC | gene rule | PMID
IDP2_1_OLD: Isocitrate dehydrogenase [NADP], cytoplasmic | NADP(+) + isocitrate => NADPH + oxalosuccinate | cytosol | 1.1.1.42 | - | -
IDP2_2_OLD: Isocitrate dehydrogenase [NADP], cytoplasmic | oxalosuccinate => 2-oxoglutarate + CO2 | cytosol | 1.1.1.42 | - | -
r0087: Aconitate hydratase, mitochondrial | isocitrate <=> H2O + cis-aconitate | mitochondria | 4.2.1.3 | - | -
r0086: Aconitate hydratase, mitochondrial | citrate <=> H2O + cis-aconitate | mitochondria | 4.2.1.3 | - | -
r0085: Citrate synthase, mitochondrial | acetyl-CoA + oxaloacetate + H2O => coenzyme A + citrate | mitochondria | 2.3.3.1 | - | -
r0088: Isocitrate dehydrogenase [NAD] subunit 1, mitochondrial | NAD(+) + isocitrate => NADH + 2-oxoglutarate + CO2 | mitochondria | 1.1.1.41 | - | -
KGD1_OLD: Alpha-ketoglutarate dehydrogenase | NAD(+) + coenzyme A + 2-oxoglutarate => NADH + succinyl-CoA + CO2 | mitochondria | 1.2.4.2 | - | -
r0095: Succinyl-CoA ligase [ADP-forming] subunit beta, mitochondrial | ATP + coenzyme A + succinate <=> ADP + succinyl-CoA + phosphate | mitochondria | 6.2.1.5 | - | -
IDP1_1_OLD: Isocitrate dehydrogenase [NADP], mitochondrial | NADP(+) + isocitrate => NADPH + oxalosuccinate | mitochondria | 1.1.1.42 | - | -
IDP1_2_OLD: Isocitrate dehydrogenase [NADP], mitochondrial | oxalosuccinate => 2-oxoglutarate + CO2 | mitochondria | 1.1.1.42 | - | -